Carbohydrates and related molecules in an organism or community that the file does not name
Subsystem of SRR9219957.asm1 (Gibbons-Lab/2021_microbiome_course_data), a genome-scale metabolic model of an organism or community that the file does not name. It holds 13 reactions and 11 genes.
The model file names no subsystems; reactions are grouped by the subsystem or pathway that their identifiers have in BiGG, VMH, KEGG or MetaCyc, so a group may be only a fragment of its pathway.

reaction | equation | compartment | EC | gene rule | PMID
Aldehyde dehydrogenase  propanal  NAD | H2O + NAD+ + Propanal → 2 H+ + NADH + Propionate (n-C3:0) | cytosol | - | k141_54_42 | -
Aldehyde dehydrogenase  aminoacetaldehyde  NAD | Aminoacetaldehyde C2H5NO + H2O + NAD+ → Glycine + 2 H+ + NADH | cytosol | - | k141_54_42 | -
Arabinose reductase | L-Arabinose + H+ + NADPH ⇌ L Arabinitol + NADP+ | cytosol | 1.1.1.2, 1.1.1.21 | k141_7_47 | -
Beta glucosidase  cellobiose | Cellobiose + H2O → 2 D-Glucose | extracellular space | 3.2.1.21, 3.2.1.74 | k141_27_75 or k141_34_186 | -
Beta glucosidase  methyl alpha D glucoside | H2O + Alpha Methyl D glucoside → D-Glucose + Methanol | extracellular space | 3.2.1.21 | k141_34_186 | -
Beta glucosidase | H2O + Beta Methylglucoside → D-Glucose + Methanol | extracellular space | 3.2.1.21 | k141_34_186 | -
FORAMD | Formamide + H2O → Formate + Ammonium | cytosol | 3.5.1.49 | k141_58_31 | -
Glyoxalate carboligase | 2 Glyoxylate + H+ → 2 Hydroxy 3 oxopropanoate + CO2 | cytosol | 4.1.1.47 | k141_44_161 | -
2 hydroxy 3 oxopropionate reductase  NAD | (R)-Glycerate + NAD+ ⇌ 2 Hydroxy 3 oxopropanoate + H+ + NADH | cytosol | 1.1.1.60 | k141_23_11 | -
Gluconokinase | ATP + D Gluconate ⇌ 6-Phospho-D-gluconate + ADP + H+ | cytosol | 2.7.1.12 | k141_36_110 | -
Maltodextrin glucosidase  dextrin | Dextrin + 2 H2O → 2 D-Glucose | cytosol | - | k141_54_69 | -
B phosphoglucomutase | Beta D glucose 6 phosphate ⇌ Beta D Glucose 1 phosphate | cytosol | 5.4.2.6 | k141_27_204 | -
Salicin 6 phosphate glucohydrolase | H2O + Salicin 6-phosphate → 2 Hydroxymethyl phenol + D-Glucose 6-phosphate | cytosol | 3.2.1.86 | k141_34_186 or k141_34_187 or (k141_34_186 and k141_34_187) | -

Genes: k141_54_42, k141_7_47, k141_27_75, k141_34_186, k141_58_31, k141_44_161, k141_36_110, k141_23_11, k141_54_69, k141_27_204, k141_34_187